One subsystem of ecModel_batch (SysBioChalmers/EnzymeConstrained_humanModels), a genome-scale metabolic model of Homo sapiens: 230 reactions and 67 genes (part 1 of 2).

reaction | equation | compartment | EC | gene rule | PMID
Dolichol-Phosphate Phosphohydrolase, Human (Liver) | 0.1 dolichyl-phosphate-D-mannose + 0.1 G00006 → 0.1 dolichyl-phosphate + H+ + 0.1 (Alpha-D-Mannosyl)5-Beta-D-Mannosyl-Diacetylchitobiosyldiphosphodolichol, Human Liver Homolog | endoplasmic reticulum | 3.1.3.51 | - | -
(No1) | dolichyl-phosphate [endoplasmic reticulum] + H2O [endoplasmic reticulum] + 5.0875e-08 prot_Q5BKT4 [extracellular] → dolichol [endoplasmic reticulum] + Pi [endoplasmic reticulum] | several | - | ALG10 | -
(No1) | dolichyl-phosphate [endoplasmic reticulum] + UDP-glucose [endoplasmic reticulum] + 3.858e-06 prot_Q9Y673 [extracellular] → dolichyl-D-glucosyl-phosphate [endoplasmic reticulum] + UDP [endoplasmic reticulum] | several | - | ALG5 | -
(No1) | dolichyl-D-glucosyl-phosphate [endoplasmic reticulum] + G00007 [endoplasmic reticulum] + 5.0875e-08 prot_Q9Y672 [extracellular] → dolichyl-phosphate [endoplasmic reticulum] + G10598 [endoplasmic reticulum] | several | - | ALG6 | -
(No1) | dolichyl-D-glucosyl-phosphate [endoplasmic reticulum] + G10598 [endoplasmic reticulum] + 5.0875e-08 prot_Q9BVK2 [extracellular] → dolichyl-phosphate [endoplasmic reticulum] + G10599 [endoplasmic reticulum] + 10 H+ [endoplasmic reticulum] | several | - | ALG8 | -
(arm) | dolichyl-D-glucosyl-phosphate + G10599 → pmet_HMR_7281 | endoplasmic reticulum | - | ALG10 or ALG10B | -
(No1) | 5.0875e-08 prot_Q5BKT4 [extracellular] + pmet_HMR_7281 [endoplasmic reticulum] → (Glc)3 (GlcNAc)2 (Man)9 (PP-Dol)1 [endoplasmic reticulum] + dolichyl-phosphate [endoplasmic reticulum] + 10 H+ [endoplasmic reticulum] | several | - | ALG10 | -
(arm) | (Glc)3 (GlcNAc)2 (Man)9 (PP-Dol)1 + L-asparagine → pmet_HMR_7285 | endoplasmic reticulum | - | TUSC3 or RPN2 or DAD1 or STT3A or STT3B or RPN1 or DDOST | -
(No1) | pmet_HMR_7285 [endoplasmic reticulum] + 0.024172 prot_Q13454 [extracellular] → (alpha-D-Glucosyl)3-(alpha-D-mannosyl)8-beta-D-mannosyl-diacetylchitobiosyl-L-asparagine (protein) [endoplasmic reticulum] + dolichyl-diphosphate [endoplasmic reticulum] | several | - | TUSC3 | -
(No1) | (alpha-D-Glucosyl)3-(alpha-D-mannosyl)8-beta-D-mannosyl-diacetylchitobiosyl-L-asparagine (protein) [endoplasmic reticulum] + H2O [endoplasmic reticulum] + 1.9157e-07 prot_Q13724 [extracellular] → (alpha-D-Glucosyl)2-(alpha-D-mannosyl)8-beta-D-mannosyl-diacetylchitobiosyl-L-asparagine (protein) [endoplasmic reticulum] + glucose [endoplasmic reticulum] | several | - | MOGS | -
(No1) | (alpha-D-Glucosyl)2-(alpha-D-mannosyl)8-beta-D-mannosyl-diacetylchitobiosyl-L-asparagine (protein) [endoplasmic reticulum] + H2O [endoplasmic reticulum] + 5.0148e-05 prot_Q14697 [extracellular] → (alpha-D-Glucosyl)-(alpha-D-mannosyl)8-beta-D-mannosyl-diacetylchitobiosyl-L-asparagine (protein) [endoplasmic reticulum] + glucose [endoplasmic reticulum] | several | - | GANAB | -
HMR_7288 | (alpha-D-Glucosyl)-(alpha-D-mannosyl)8-beta-D-mannosyl-diacetylchitobiosyl-L-asparagine (protein) + H2O → glucosyl-(alpha-D-mannosyl)7-beta-D-mannosyl-diacetylchitobiosyl-L-asparagine, isoform C (protein) + mannose | endoplasmic reticulum | - | - | -
(arm) | glucosyl-(alpha-D-mannosyl)7-beta-D-mannosyl-diacetylchitobiosyl-L-asparagine, isoform C (protein) + H2O → pmet_HMR_7291 | endoplasmic reticulum | - | MAN1A1 or MAN1C1 or MAN1B1 or MAN1A2 | -
(No1) | 7.5075e-05 prot_P33908 [extracellular] + pmet_HMR_7291 [endoplasmic reticulum] → glucosyl-(alpha-D-mannosyl)6-beta-D-mannosyl-diacetylchitobiosyl-L-asparagine (protein) [endoplasmic reticulum] + mannose [endoplasmic reticulum] | several | - | MAN1A1 | -
(No2) | 7.5075e-05 prot_Q9NR34 [extracellular] + pmet_HMR_7291 [endoplasmic reticulum] → glucosyl-(alpha-D-mannosyl)6-beta-D-mannosyl-diacetylchitobiosyl-L-asparagine (protein) [endoplasmic reticulum] + mannose [endoplasmic reticulum] | several | - | MAN1C1 | -
(No3) | 7.5075e-05 prot_Q9UKM7 [extracellular] + pmet_HMR_7291 [endoplasmic reticulum] → glucosyl-(alpha-D-mannosyl)6-beta-D-mannosyl-diacetylchitobiosyl-L-asparagine (protein) [endoplasmic reticulum] + mannose [endoplasmic reticulum] | several | - | MAN1B1 | -
(No4) | 7.5075e-05 prot_O60476 [extracellular] + pmet_HMR_7291 [endoplasmic reticulum] → glucosyl-(alpha-D-mannosyl)6-beta-D-mannosyl-diacetylchitobiosyl-L-asparagine (protein) [endoplasmic reticulum] + mannose [endoplasmic reticulum] | several | - | MAN1A2 | -
HMR_7290 | (alpha-D-Glucosyl)-(alpha-D-mannosyl)8-beta-D-mannosyl-diacetylchitobiosyl-L-asparagine (protein) + H2O → (alpha-D-mannosyl)8-beta-D-mannosyl-diacetylchitobiosyl-L-asparagine (protein) + glucose | endoplasmic reticulum | - | - | -
(arm) | (alpha-D-mannosyl)8-beta-D-mannosyl-diacetylchitobiosyl-L-asparagine (protein) + H2O → pmet_HMR_7293 | endoplasmic reticulum | - | MAN1A1 or MAN1C1 or MAN1B1 or MAN1A2 | -
(No1) | 7.5075e-05 prot_P33908 [extracellular] + pmet_HMR_7293 [endoplasmic reticulum] → (alpha-D-mannosyl)7-beta-D-mannosyl-diacetylchitobiosyl-L-asparagine, isoform B (protein) [endoplasmic reticulum] + mannose [endoplasmic reticulum] | several | - | MAN1A1 | -
(No2) | 7.5075e-05 prot_Q9NR34 [extracellular] + pmet_HMR_7293 [endoplasmic reticulum] → (alpha-D-mannosyl)7-beta-D-mannosyl-diacetylchitobiosyl-L-asparagine, isoform B (protein) [endoplasmic reticulum] + mannose [endoplasmic reticulum] | several | - | MAN1C1 | -
(No3) | 7.5075e-05 prot_Q9UKM7 [extracellular] + pmet_HMR_7293 [endoplasmic reticulum] → (alpha-D-mannosyl)7-beta-D-mannosyl-diacetylchitobiosyl-L-asparagine, isoform B (protein) [endoplasmic reticulum] + mannose [endoplasmic reticulum] | several | - | MAN1B1 | -
(No4) | 7.5075e-05 prot_O60476 [extracellular] + pmet_HMR_7293 [endoplasmic reticulum] → (alpha-D-mannosyl)7-beta-D-mannosyl-diacetylchitobiosyl-L-asparagine, isoform B (protein) [endoplasmic reticulum] + mannose [endoplasmic reticulum] | several | - | MAN1A2 | -
(arm) | (alpha-D-Glucosyl)-(alpha-D-mannosyl)8-beta-D-mannosyl-diacetylchitobiosyl-L-asparagine (protein) + H2O → pmet_HMR_7289 | endoplasmic reticulum | - | MAN1A1 or MAN1C1 or MAN1B1 or MAN1A2 | -
(No1) | pmet_HMR_7289 [endoplasmic reticulum] + 7.5075e-05 prot_P33908 [extracellular] → glucosyl-(alpha-D-mannosyl)7-beta-D-mannosyl-diacetylchitobiosyl-L-asparagine, isoform B (protein) [endoplasmic reticulum] + mannose [endoplasmic reticulum] | several | - | MAN1A1 | -
(No2) | pmet_HMR_7289 [endoplasmic reticulum] + 7.5075e-05 prot_Q9NR34 [extracellular] → glucosyl-(alpha-D-mannosyl)7-beta-D-mannosyl-diacetylchitobiosyl-L-asparagine, isoform B (protein) [endoplasmic reticulum] + mannose [endoplasmic reticulum] | several | - | MAN1C1 | -
(No3) | pmet_HMR_7289 [endoplasmic reticulum] + 7.5075e-05 prot_Q9UKM7 [extracellular] → glucosyl-(alpha-D-mannosyl)7-beta-D-mannosyl-diacetylchitobiosyl-L-asparagine, isoform B (protein) [endoplasmic reticulum] + mannose [endoplasmic reticulum] | several | - | MAN1B1 | -
(No4) | pmet_HMR_7289 [endoplasmic reticulum] + 7.5075e-05 prot_O60476 [extracellular] → glucosyl-(alpha-D-mannosyl)7-beta-D-mannosyl-diacetylchitobiosyl-L-asparagine, isoform B (protein) [endoplasmic reticulum] + mannose [endoplasmic reticulum] | several | - | MAN1A2 | -
(No1) | dolichyl-diphosphate [endoplasmic reticulum] + H2O [endoplasmic reticulum] + 1.1574e-06 prot_Q86YN1 [extracellular] → dolichyl-phosphate [endoplasmic reticulum] + Pi [endoplasmic reticulum] | several | - | DOLPP1 | -
(No2) | pmet_HMR_7285 [endoplasmic reticulum] + 0.024172 prot_P04844 [extracellular] → (alpha-D-Glucosyl)3-(alpha-D-mannosyl)8-beta-D-mannosyl-diacetylchitobiosyl-L-asparagine (protein) [endoplasmic reticulum] + dolichyl-diphosphate [endoplasmic reticulum] | several | - | RPN2 | -
(No3) | pmet_HMR_7285 [endoplasmic reticulum] + 0.024172 prot_P61803 [extracellular] → (alpha-D-Glucosyl)3-(alpha-D-mannosyl)8-beta-D-mannosyl-diacetylchitobiosyl-L-asparagine (protein) [endoplasmic reticulum] + dolichyl-diphosphate [endoplasmic reticulum] | several | - | DAD1 | -
(No4) | pmet_HMR_7285 [endoplasmic reticulum] + 0.024172 prot_P46977 [extracellular] → (alpha-D-Glucosyl)3-(alpha-D-mannosyl)8-beta-D-mannosyl-diacetylchitobiosyl-L-asparagine (protein) [endoplasmic reticulum] + dolichyl-diphosphate [endoplasmic reticulum] | several | - | STT3A | -
(No5) | pmet_HMR_7285 [endoplasmic reticulum] + 0.024172 prot_Q8TCJ2 [extracellular] → (alpha-D-Glucosyl)3-(alpha-D-mannosyl)8-beta-D-mannosyl-diacetylchitobiosyl-L-asparagine (protein) [endoplasmic reticulum] + dolichyl-diphosphate [endoplasmic reticulum] | several | - | STT3B | -
(No6) | pmet_HMR_7285 [endoplasmic reticulum] + 0.024172 prot_P04843 [extracellular] → (alpha-D-Glucosyl)3-(alpha-D-mannosyl)8-beta-D-mannosyl-diacetylchitobiosyl-L-asparagine (protein) [endoplasmic reticulum] + dolichyl-diphosphate [endoplasmic reticulum] | several | - | RPN1 | -
(No7) | pmet_HMR_7285 [endoplasmic reticulum] + 0.024172 prot_P39656 [extracellular] → (alpha-D-Glucosyl)3-(alpha-D-mannosyl)8-beta-D-mannosyl-diacetylchitobiosyl-L-asparagine (protein) [endoplasmic reticulum] + dolichyl-diphosphate [endoplasmic reticulum] | several | - | DDOST | -
(No2) | pmet_HMR_7281 [endoplasmic reticulum] + 5.0875e-08 prot_Q5I7T1 [extracellular] → (Glc)3 (GlcNAc)2 (Man)9 (PP-Dol)1 [endoplasmic reticulum] + dolichyl-phosphate [endoplasmic reticulum] + 10 H+ [endoplasmic reticulum] | several | - | ALG10B | -
Dolichyl-Phosphate-Glucose-Glycolipid Alpha-Glucosyltransferase (Liver) (No1) | 0.1 dolichyl-D-glucosyl-phosphate [endoplasmic reticulum] + 0.1 G10599 [endoplasmic reticulum] + 5.0875e-08 prot_Q9BVK2 [extracellular] → 0.1 (Glc)3 (GlcNAc)2 (Man)9 (PP-Dol)1 [endoplasmic reticulum] + 0.1 dolichyl-phosphate [endoplasmic reticulum] + H+ [endoplasmic reticulum] | several | - | ALG8 | -
Dolichyl-Phosphate-Glucose-Glycolipid Alpha-Glucosyltransferase (Liver) (No1) | 0.1 dolichyl-D-glucosyl-phosphate [endoplasmic reticulum] + 0.1 G10598 [endoplasmic reticulum] + 5.0875e-08 prot_Q9Y672 [extracellular] → 0.1 dolichyl-phosphate [endoplasmic reticulum] + 0.1 G10599 [endoplasmic reticulum] + H+ [endoplasmic reticulum] | several | - | ALG6 | -
Dolichyl-Phosphate D-Mannosyltransferase (Liver) (arm) | 0.1 dolichyl-phosphate-D-mannose + 0.1 (Alpha-D-Mannosyl)5-Beta-D-Mannosyl-Diacetylchitobiosyldiphosphodolichol, Human Liver Homolog → pmet_DOLPMT_L | endoplasmic reticulum | - | DPM1 or DPM2 or DPM3 | -
Dolichyl-Phosphate D-Mannosyltransferase (Liver) (No1) | 95.7854 prot_O60762 [extracellular] + pmet_DOLPMT_L [endoplasmic reticulum] → 0.1 dolichyl-phosphate [endoplasmic reticulum] + H+ [endoplasmic reticulum] + 0.1 (Alpha-D-Mannosyl)6-Beta-D-Mannosyl-Diacetylchitobiosyldiphosphodolichol, Human Liver Homolog [endoplasmic reticulum] | several | - | DPM1 | -
Dolichyl-Phosphate-Mannose-Glycolipid Alpha-Mannosyltransferase (Liver) (No1) | 0.1 dolichyl-phosphate-D-mannose [endoplasmic reticulum] + 0.1 (Alpha-D-Mannosyl)6-Beta-D-Mannosyl-Diacetylchitobiosyldiphosphodolichol, Human Liver Homolog [endoplasmic reticulum] + 5.0875e-08 prot_Q92685 [extracellular] → 0.1 dolichyl-phosphate [endoplasmic reticulum] + H+ [endoplasmic reticulum] + 0.1 (Alpha-D-Mannosyl)7-Beta-D-Mannosyl-Diacetylchitobiosyldiphosphodolichol, Human Liver Homolog [endoplasmic reticulum] | several | - | ALG3 | -
Dolichyl-Phosphate D-Mannosyltransferase (Liver) (No2) | 95.7854 prot_O94777 [extracellular] + pmet_DOLPMT_L [endoplasmic reticulum] → 0.1 dolichyl-phosphate [endoplasmic reticulum] + H+ [endoplasmic reticulum] + 0.1 (Alpha-D-Mannosyl)6-Beta-D-Mannosyl-Diacetylchitobiosyldiphosphodolichol, Human Liver Homolog [endoplasmic reticulum] | several | - | DPM2 | -
Dolichyl-Phosphate D-Mannosyltransferase (Liver) (No3) | 95.7854 prot_Q9P2X0 [extracellular] + pmet_DOLPMT_L [endoplasmic reticulum] → 0.1 dolichyl-phosphate [endoplasmic reticulum] + H+ [endoplasmic reticulum] + 0.1 (Alpha-D-Mannosyl)6-Beta-D-Mannosyl-Diacetylchitobiosyldiphosphodolichol, Human Liver Homolog [endoplasmic reticulum] | several | - | DPM3 | -
(No1) | CTP [cytosol] + dolichol [cytosol] + 0.0044803 prot_Q9UPQ8 [extracellular] → CDP [cytosol] + dolichyl-phosphate [cytosol] | several | - | DOLK | -
(No1) | dolichyl-phosphate [cytosol] + UDP-N-acetylglucosamine [cytosol] + 0.00017921 prot_Q9H3H5 [extracellular] → N-acetyl-D-glucosaminyldiphosphodolichol [cytosol] + UMP [cytosol] | several | - | DPAGT1 | -
(arm) | N-acetyl-D-glucosaminyldiphosphodolichol + UDP-N-acetylglucosamine → pmet_HMR_7265 | cytosol | - | ALG13 or ALG14 | -
(No1) | pmet_HMR_7265 [cytosol] + 8.25e-06 prot_Q9NP73 [extracellular] → N,N-chitobiosyldiphosphodolichol [cytosol] + UDP [cytosol] | several | - | ALG13 | -
(No1) | GDP-mannose [cytosol] + N,N-chitobiosyldiphosphodolichol [cytosol] + 95.7854 prot_Q9BT22 [extracellular] → beta-D-mannosyldiacetylchitobiosyldiphosphodolichol [cytosol] + GDP [cytosol] | several | - | ALG1 | -
(No1) | beta-D-mannosyldiacetylchitobiosyldiphosphodolichol [cytosol] + GDP-mannose [cytosol] + 95.7854 prot_Q9H553 [extracellular] → alpha-D-mannosyl-beta-D-mannosyl-diacetylchitobiosyldiphosphodolichol [cytosol] + GDP [cytosol] | several | - | ALG2 | -
(No1) | alpha-D-mannosyl-beta-D-mannosyl-diacetylchitobiosyldiphosphodolichol [cytosol] + GDP-mannose [cytosol] + 95.7854 prot_Q9H553 [extracellular] → G00005 [cytosol] + GDP [cytosol] | several | - | ALG2 | -
(No1) | G00005 [cytosol] + GDP-mannose [cytosol] + 95.7854 prot_Q2TAA5 [extracellular] → G10526 [cytosol] + GDP [cytosol] | several | - | ALG11 | -
(No1) | G10526 [cytosol] + GDP-mannose [cytosol] + 95.7854 prot_Q2TAA5 [extracellular] → G00006 [cytosol] + GDP [cytosol] | several | - | ALG11 | -
Glycolipid 1, 3-Alpha-D-Mannosyltransferase (Liver) (No1) | 0.1 beta-D-mannosyldiacetylchitobiosyldiphosphodolichol [cytosol] + GDP-mannose [cytosol] + 95.7854 prot_Q9H553 [extracellular] → 0.1 alpha-D-mannosyl-beta-D-mannosyl-diacetylchitobiosyldiphosphodolichol [cytosol] + GDP [cytosol] + H+ [cytosol] | several | - | ALG2 | -
(No2) | pmet_HMR_7265 [cytosol] + 8.25e-06 prot_Q96F25 [extracellular] → N,N-chitobiosyldiphosphodolichol [cytosol] + UDP [cytosol] | several | - | ALG14 | -
(arm) | dolichyl-phosphate + GDP-mannose → pmet_HMR_7271 | cytosol | - | DPM1 or DPM2 or DPM3 | -
(No1) | pmet_HMR_7271 [cytosol] + 95.7854 prot_O60762 [extracellular] → dolichyl-phosphate-D-mannose [cytosol] + GDP [cytosol] | several | - | DPM1 | -
(No2) | pmet_HMR_7271 [cytosol] + 95.7854 prot_O94777 [extracellular] → dolichyl-phosphate-D-mannose [cytosol] + GDP [cytosol] | several | - | DPM2 | -
(No3) | pmet_HMR_7271 [cytosol] + 95.7854 prot_Q9P2X0 [extracellular] → dolichyl-phosphate-D-mannose [cytosol] + GDP [cytosol] | several | - | DPM3 | -
UDPglucose:Dolichyl-Phosphate Beta-D-Glucosyltransferase (Liver) (No1) | dolichyl-phosphate [cytosol] + UDP-glucose [cytosol] + 3.858e-06 prot_Q9Y673 [extracellular] → UDP [cytosol] + dolichyl-D-glucosyl-phosphate [cytosol] | several | - | ALG5 | -
(No1) | dolichyl-phosphate-D-mannose [endoplasmic reticulum] + G00006 [endoplasmic reticulum] + 5.0875e-08 prot_Q92685 [extracellular] → dolichyl-phosphate [endoplasmic reticulum] + G10595 [endoplasmic reticulum] | several | - | ALG3 | -
(No1) | dolichyl-phosphate-D-mannose [endoplasmic reticulum] + G10595 [endoplasmic reticulum] + 5.0875e-08 prot_Q9H6U8 [extracellular] → dolichyl-phosphate [endoplasmic reticulum] + G10596 [endoplasmic reticulum] | several | - | ALG9 | -
(No1) | dolichyl-phosphate-D-mannose [endoplasmic reticulum] + G10596 [endoplasmic reticulum] + 5.0875e-08 prot_Q9BV10 [extracellular] → dolichyl-phosphate [endoplasmic reticulum] + G10597 [endoplasmic reticulum] | several | - | ALG12 | -
(No1) | dolichyl-phosphate-D-mannose [endoplasmic reticulum] + G10597 [endoplasmic reticulum] + 5.0875e-08 prot_Q9H6U8 [extracellular] → dolichyl-phosphate [endoplasmic reticulum] + G00007 [endoplasmic reticulum] | several | - | ALG9 | -
(arm) | (alpha-D-mannosyl)8-beta-D-mannosyl-diacetylchitobiosyl-L-asparagine (protein) + H2O → pmet_HMR_7308 | Golgi apparatus | - | MAN1A1 or MAN1C1 or MAN1B1 or MAN1A2 | -
(No1) | 7.5075e-05 prot_P33908 [extracellular] + pmet_HMR_7308 [Golgi apparatus] → (alpha-D-mannosyl)7-beta-D-mannosyl-diacetylchitobiosyl-L-asparagine, isoform A (protein) [Golgi apparatus] + mannose [Golgi apparatus] | several | - | MAN1A1 | -
(arm) | (alpha-D-mannosyl)7-beta-D-mannosyl-diacetylchitobiosyl-L-asparagine, isoform A (protein) + H2O → pmet_HMR_7310 | Golgi apparatus | - | MAN1A1 or MAN1C1 or MAN1B1 or MAN1A2 | -
(No1) | 7.5075e-05 prot_P33908 [extracellular] + pmet_HMR_7310 [Golgi apparatus] → (alpha-D-mannosyl)6-beta-D-mannosyl-diacetylchitobiosyl-L-asparagine (protein) (A) [Golgi apparatus] + mannose [Golgi apparatus] | several | - | MAN1A1 | -
(arm) | (alpha-D-mannosyl)6-beta-D-mannosyl-diacetylchitobiosyl-L-asparagine (protein) (A) + H2O → pmet_HMR_7315 | Golgi apparatus | - | MAN1A1 or MAN1C1 or MAN1B1 or MAN1A2 | -
(No1) | 7.5075e-05 prot_P33908 [extracellular] + pmet_HMR_7315 [Golgi apparatus] → (alpha-D-mannosyl)5-beta-D-mannosyl-diacetylchitobiosyl-L-asparagine (protein) (C) [Golgi apparatus] + mannose [Golgi apparatus] | several | - | MAN1A1 | -
(arm) | (alpha-D-mannosyl)5-beta-D-mannosyl-diacetylchitobiosyl-L-asparagine (protein) (C) + H2O → pmet_HMR_7320 | Golgi apparatus | - | MAN1A1 or MAN1C1 or MAN1B1 or MAN1A2 | -
(No1) | 7.5075e-05 prot_P33908 [extracellular] + pmet_HMR_7320 [Golgi apparatus] → (alpha-D-mannosyl)4-beta-D-mannosyl-diacetylchitobiosyl-L-asparagine (protein) [Golgi apparatus] + mannose [Golgi apparatus] | several | - | MAN1A1 | -
(No1) | (alpha-D-mannosyl)4-beta-D-mannosyl-diacetylchitobiosyl-L-asparagine (protein) [Golgi apparatus] + UDP-N-acetylglucosamine [Golgi apparatus] + 0.00044516 prot_P26572 [extracellular] → H+ [Golgi apparatus] + nm4masn [Golgi apparatus] + UDP [Golgi apparatus] | several | - | MGAT1 | -
(arm) | 2 H2O + nm4masn → pmet_HMR_7324 | Golgi apparatus | - | MAN2A1 or MAN2A2 | -
(No1) | pmet_HMR_7324 [Golgi apparatus] + 5.9481e-05 prot_Q16706 [extracellular] → 2 mannose [Golgi apparatus] + nm2masn [Golgi apparatus] | several | - | MAN2A1 | -
(No1) | nm2masn [Golgi apparatus] + UDP-N-acetylglucosamine [Golgi apparatus] + 1.4881e-05 prot_Q10469 [extracellular] → H+ [Golgi apparatus] + n2m2masn [Golgi apparatus] + UDP [Golgi apparatus] | several | - | MGAT2 | -
(No1) | n2m2masn [Golgi apparatus] + UDP-N-acetylglucosamine [Golgi apparatus] + 6.3131 prot_Q09327 [extracellular] → H+ [Golgi apparatus] + n2m2nmasn [Golgi apparatus] + UDP [Golgi apparatus] | several | - | MGAT3 | -
(arm) | n2m2masn + UDP-N-acetylglucosamine → pmet_HMR_7327 | Golgi apparatus | - | MGAT4A or MGAT4B or MGAT4C | -
(No1) | pmet_HMR_7327 [Golgi apparatus] + 0.00016395 prot_Q9UM21 [extracellular] → G00020 [Golgi apparatus] + UDP [Golgi apparatus] | several | - | MGAT4A | -
(No1) | G00020 [Golgi apparatus] + UDP-N-acetylglucosamine [Golgi apparatus] + 1.3774e-06 prot_Q09328 [extracellular] → G00021 [Golgi apparatus] + UDP [Golgi apparatus] | several | - | MGAT5 | -
(No1) | G00021 [Golgi apparatus] + UDP-N-acetylglucosamine [Golgi apparatus] + 0.00016395 prot_Q9UBM8 [extracellular] → G00022 [Golgi apparatus] + H+ [Golgi apparatus] + UDP [Golgi apparatus] | several | - | MGAT4C | -
(No2) | pmet_HMR_7327 [Golgi apparatus] + 0.00016395 prot_Q9UQ53 [extracellular] → G00020 [Golgi apparatus] + UDP [Golgi apparatus] | several | - | MGAT4B | -
(No3) | pmet_HMR_7327 [Golgi apparatus] + 0.00016395 prot_Q9UBM8 [extracellular] → G00020 [Golgi apparatus] + UDP [Golgi apparatus] | several | - | MGAT4C | -
(No1) | GDP-L-fucose [Golgi apparatus] + n2m2masn [Golgi apparatus] + 0.00061728 prot_Q9BYC5 [extracellular] → fn2m2masn [Golgi apparatus] + GDP [Golgi apparatus] + H+ [Golgi apparatus] | several | - | FUT8 | -
(arm) | fn2m2masn + 2 UDP-galactose → pmet_HMR_7333 | Golgi apparatus | - | B4GALT1 or B4GALT2 or B4GALT5 or B4GALT3 | -
(No1) | 1.0923e-07 prot_P15291 [extracellular] + pmet_HMR_7333 [Golgi apparatus] → 2 H+ [Golgi apparatus] + l2fn2m2masn [Golgi apparatus] + 2 UDP [Golgi apparatus] | several | - | B4GALT1 | -
(arm) | 2 CMP-N-acetylneuraminate + l2fn2m2masn → pmet_HMR_7334 | Golgi apparatus | - | ST6GAL1 or ST6GAL2 | -
(No1) | pmet_HMR_7334 [Golgi apparatus] + 0.00094162 prot_P15907 [extracellular] → 2 CMP [Golgi apparatus] + 2 H+ [Golgi apparatus] + PA6 [Golgi apparatus] | several | - | ST6GAL1 | -
(No2) | pmet_HMR_7334 [Golgi apparatus] + 0.00094162 prot_Q96JF0 [extracellular] → 2 CMP [Golgi apparatus] + 2 H+ [Golgi apparatus] + PA6 [Golgi apparatus] | several | - | ST6GAL2 | -
(No2) | 1.0923e-07 prot_O60909 [extracellular] + pmet_HMR_7333 [Golgi apparatus] → 2 H+ [Golgi apparatus] + l2fn2m2masn [Golgi apparatus] + 2 UDP [Golgi apparatus] | several | - | B4GALT2 | -
(No3) | 1.0923e-07 prot_O43286 [extracellular] + pmet_HMR_7333 [Golgi apparatus] → 2 H+ [Golgi apparatus] + l2fn2m2masn [Golgi apparatus] + 2 UDP [Golgi apparatus] | several | - | B4GALT5 | -
(No4) | pmet_HMR_7333 [Golgi apparatus] + 1.0923e-07 prot_O60512 [extracellular] → 2 H+ [Golgi apparatus] + l2fn2m2masn [Golgi apparatus] + 2 UDP [Golgi apparatus] | several | - | B4GALT3 | -
(arm) | n2m2masn + UDP-N-acetylglucosamine → pmet_HMR_8693 | Golgi apparatus | - | MGAT4A or MGAT4B or MGAT4C | -
(No1) | 0.00016395 prot_Q9UM21 [extracellular] + pmet_HMR_8693 [Golgi apparatus] → H+ [Golgi apparatus] + n3m2masn [Golgi apparatus] + UDP [Golgi apparatus] | several | - | MGAT4A | -
(No1) | n3m2masn [Golgi apparatus] + UDP-N-acetylglucosamine [Golgi apparatus] + 1.3774e-06 prot_Q09328 [extracellular] → H+ [Golgi apparatus] + n4m2masn [Golgi apparatus] + UDP [Golgi apparatus] | several | - | MGAT5 | -
(No2) | 0.00016395 prot_Q9UQ53 [extracellular] + pmet_HMR_8693 [Golgi apparatus] → H+ [Golgi apparatus] + n3m2masn [Golgi apparatus] + UDP [Golgi apparatus] | several | - | MGAT4B | -
(No3) | 0.00016395 prot_Q9UBM8 [extracellular] + pmet_HMR_8693 [Golgi apparatus] → H+ [Golgi apparatus] + n3m2masn [Golgi apparatus] + UDP [Golgi apparatus] | several | - | MGAT4C | -
(No2) | pmet_HMR_7324 [Golgi apparatus] + 5.9481e-05 prot_P49641 [extracellular] → 2 mannose [Golgi apparatus] + nm2masn [Golgi apparatus] | several | - | MAN2A2 | -
(No2) | 7.5075e-05 prot_Q9NR34 [extracellular] + pmet_HMR_7320 [Golgi apparatus] → (alpha-D-mannosyl)4-beta-D-mannosyl-diacetylchitobiosyl-L-asparagine (protein) [Golgi apparatus] + mannose [Golgi apparatus] | several | - | MAN1C1 | -
(No3) | 7.5075e-05 prot_Q9UKM7 [extracellular] + pmet_HMR_7320 [Golgi apparatus] → (alpha-D-mannosyl)4-beta-D-mannosyl-diacetylchitobiosyl-L-asparagine (protein) [Golgi apparatus] + mannose [Golgi apparatus] | several | - | MAN1B1 | -
(No4) | 7.5075e-05 prot_O60476 [extracellular] + pmet_HMR_7320 [Golgi apparatus] → (alpha-D-mannosyl)4-beta-D-mannosyl-diacetylchitobiosyl-L-asparagine (protein) [Golgi apparatus] + mannose [Golgi apparatus] | several | - | MAN1A2 | -
(No2) | 7.5075e-05 prot_Q9NR34 [extracellular] + pmet_HMR_7315 [Golgi apparatus] → (alpha-D-mannosyl)5-beta-D-mannosyl-diacetylchitobiosyl-L-asparagine (protein) (C) [Golgi apparatus] + mannose [Golgi apparatus] | several | - | MAN1C1 | -
(No3) | 7.5075e-05 prot_Q9UKM7 [extracellular] + pmet_HMR_7315 [Golgi apparatus] → (alpha-D-mannosyl)5-beta-D-mannosyl-diacetylchitobiosyl-L-asparagine (protein) (C) [Golgi apparatus] + mannose [Golgi apparatus] | several | - | MAN1B1 | -
(No4) | 7.5075e-05 prot_O60476 [extracellular] + pmet_HMR_7315 [Golgi apparatus] → (alpha-D-mannosyl)5-beta-D-mannosyl-diacetylchitobiosyl-L-asparagine (protein) (C) [Golgi apparatus] + mannose [Golgi apparatus] | several | - | MAN1A2 | -
(No2) | 7.5075e-05 prot_Q9NR34 [extracellular] + pmet_HMR_7310 [Golgi apparatus] → (alpha-D-mannosyl)6-beta-D-mannosyl-diacetylchitobiosyl-L-asparagine (protein) (A) [Golgi apparatus] + mannose [Golgi apparatus] | several | - | MAN1C1 | -
(No3) | 7.5075e-05 prot_Q9UKM7 [extracellular] + pmet_HMR_7310 [Golgi apparatus] → (alpha-D-mannosyl)6-beta-D-mannosyl-diacetylchitobiosyl-L-asparagine (protein) (A) [Golgi apparatus] + mannose [Golgi apparatus] | several | - | MAN1B1 | -
(No4) | 7.5075e-05 prot_O60476 [extracellular] + pmet_HMR_7310 [Golgi apparatus] → (alpha-D-mannosyl)6-beta-D-mannosyl-diacetylchitobiosyl-L-asparagine (protein) (A) [Golgi apparatus] + mannose [Golgi apparatus] | several | - | MAN1A2 | -
(arm) | (alpha-D-mannosyl)7-beta-D-mannosyl-diacetylchitobiosyl-L-asparagine, isoform A (protein) + H2O → pmet_HMR_7313 | Golgi apparatus | - | MAN1A1 or MAN1C1 or MAN1B1 or MAN1A2 | -
(No1) | 7.5075e-05 prot_P33908 [extracellular] + pmet_HMR_7313 [Golgi apparatus] → (alpha-D-mannosyl)6-beta-D-mannosyl-diacetylchitobiosyl-L-asparagine (protein) (C) [Golgi apparatus] + mannose [Golgi apparatus] | several | - | MAN1A1 | -
(arm) | (alpha-D-mannosyl)6-beta-D-mannosyl-diacetylchitobiosyl-L-asparagine (protein) (C) + H2O → pmet_HMR_7319 | Golgi apparatus | - | MAN1A1 or MAN1C1 or MAN1B1 or MAN1A2 | -
(No1) | 7.5075e-05 prot_P33908 [extracellular] + pmet_HMR_7319 [Golgi apparatus] → (alpha-D-mannosyl)5-beta-D-mannosyl-diacetylchitobiosyl-L-asparagine (protein) (C) [Golgi apparatus] + mannose [Golgi apparatus] | several | - | MAN1A1 | -
(No2) | 7.5075e-05 prot_Q9NR34 [extracellular] + pmet_HMR_7319 [Golgi apparatus] → (alpha-D-mannosyl)5-beta-D-mannosyl-diacetylchitobiosyl-L-asparagine (protein) (C) [Golgi apparatus] + mannose [Golgi apparatus] | several | - | MAN1C1 | -
(No3) | 7.5075e-05 prot_Q9UKM7 [extracellular] + pmet_HMR_7319 [Golgi apparatus] → (alpha-D-mannosyl)5-beta-D-mannosyl-diacetylchitobiosyl-L-asparagine (protein) (C) [Golgi apparatus] + mannose [Golgi apparatus] | several | - | MAN1B1 | -
(No4) | 7.5075e-05 prot_O60476 [extracellular] + pmet_HMR_7319 [Golgi apparatus] → (alpha-D-mannosyl)5-beta-D-mannosyl-diacetylchitobiosyl-L-asparagine (protein) (C) [Golgi apparatus] + mannose [Golgi apparatus] | several | - | MAN1A2 | -
(No2) | 7.5075e-05 prot_Q9NR34 [extracellular] + pmet_HMR_7313 [Golgi apparatus] → (alpha-D-mannosyl)6-beta-D-mannosyl-diacetylchitobiosyl-L-asparagine (protein) (C) [Golgi apparatus] + mannose [Golgi apparatus] | several | - | MAN1C1 | -
(No3) | 7.5075e-05 prot_Q9UKM7 [extracellular] + pmet_HMR_7313 [Golgi apparatus] → (alpha-D-mannosyl)6-beta-D-mannosyl-diacetylchitobiosyl-L-asparagine (protein) (C) [Golgi apparatus] + mannose [Golgi apparatus] | several | - | MAN1B1 | -
(No4) | 7.5075e-05 prot_O60476 [extracellular] + pmet_HMR_7313 [Golgi apparatus] → (alpha-D-mannosyl)6-beta-D-mannosyl-diacetylchitobiosyl-L-asparagine (protein) (C) [Golgi apparatus] + mannose [Golgi apparatus] | several | - | MAN1A2 | -

Subsystem: N-glycan metabolism